Folate Metabolism in an organism or community that the file does not name
Subsystem of B_bin.3 (SizheQiu/OralMicroIX), a genome-scale metabolic model of an organism or community that the file does not name. It holds 5 reactions and 3 genes.
The model file names no subsystems; reactions are grouped by the subsystem or pathway that their identifiers have in BiGG, VMH, KEGG or MetaCyc, so a group may be only a fragment of its pathway.

1. Folate reductase (FOLR2), EC 1.5.1.3
   Folate + NADPH + H+ -> 7,8-Dihydrofolate + NADP+  (cytosol)
   Genes: k141_1003238_length_46685_cov_44_9319_38

2. Formate-tetrahydrofolate ligase (FTHFLi), EC 6.3.4.3
   ATP + Formate + 5,6,7,8-Tetrahydrofolate -> 10-Formyltetrahydrofolate + ADP + Phosphate  (cytosol)
   Genes: k141_1180879_length_27988_cov_44_5709_27 or k141_1872980_length_16231_cov_45_0000_2

3. Methenyltetrahydrofolate cyclohydrolase (MTHFC), EC 1.5.1.15, 3.5.4.9
   H2O + 5,10-Methenyltetrahydrofolate <-> 10-Formyltetrahydrofolate + H+  (cytosol)
   Genes: k141_1180879_length_27988_cov_44_5709_27 or k141_1872980_length_16231_cov_45_0000_2

4. Methylenetetrahydrofolate dehydrogenase (NADP) (MTHFD), EC 1.5.1.5
   5,10-Methylenetetrahydrofolate + NADP+ <-> 5,10-Methenyltetrahydrofolate + NADPH  (cytosol)
   Genes: k141_1872980_length_16231_cov_45_0000_2

5. Methylenetetrahydrofolate dehydrogenase  NAD (MTHFD2i), EC 1.5.1.15
   5,10-Methylenetetrahydrofolate + NAD+ -> 5,10-Methenyltetrahydrofolate + NADH  (cytosol)
   Genes: k141_1872980_length_16231_cov_45_0000_2

Genes: k141_1003238_length_46685_cov_44_9319_38, k141_1180879_length_27988_cov_44_5709_27, k141_1872980_length_16231_cov_45_0000_2